Cardiolipin Biosynthesis CL(i-13:0/18:2(9Z,11Z)/i-21:0/a-15:0)[rac] (SMP0588728)

Organism: Rattus norvegicus
Category: Metabolite Pathway / Metabolic
Propagated by homology from SMP0354125

Summary
Cardiolipin (CL) is an important component of the inner mitochondrial membrane where it constitutes about 20% of the total lipid composition. It is essential for the optimal function of numerous enzymes that are involved in mitochondrial energy metabolism (Wikipedia). Cardiolipin biosynthesis occurs mainly in the mitochondria, but there also exists an alternative synthesis route for CDP-diacylglycerol that takes place in the endoplasmic reticulum. This second route may supplement this pathway. All membrane-localized enzymes are coloured dark green in the image. First, dihydroxyacetone phosphate (or glycerone phosphate) from glycolysis is used by the cytosolic enzyme glycerol-3-phosphate dehydrogenase [NAD(+)] to synthesize sn-glycerol 3-phosphate. Second, the mitochondrial outer membrane enzyme glycerol-3-phosphate acyltransferase esterifies an acyl-group to the sn-1 position of sn-glycerol 3-phosphate to form 1-acyl-sn-glycerol 3-phosphate (lysophosphatidic acid or LPA). Third, the enzyme 1-acyl-sn-glycerol-3-phosphate acyltransferase converts LPA into phosphatidic acid (PA or 1,2-diacyl-sn-glycerol 3-phosphate) by esterifying an acyl-group to the sn-2 position of the glycerol backbone. PA is then transferred to the inner mitochondrial membrane to continue cardiolipin synthesis. Fourth, magnesium-dependent phosphatidate cytidylyltransferase catalyzes the conversion of PA into CDP-diacylglycerol. Fifth, CDP-diacylglycerol--glycerol-3-phosphate 3-phosphatidyltransferase synthesizes phosphatidylglycerophosphate (PGP). Sixth, phosphatidylglycerophosphatase and protein-tyrosine phosphatase dephosphorylates PGP to form phosphatidylglycerol (PG). Last, cardiolipin synthase catalyzes the synthesis of cardiolipin by transferring a phosphatidyl group from a second CDP-diacylglycerol to PG. It requires a divalent metal cation cofactor.

Reactions among these elements
1. Dihydroxyacetone phosphate + NADH => Glycerol 3-phosphate + NAD; catalyst: Glycerol-3-phosphate dehydrogenase [NAD(+)], cytoplasmic
2. Isotridecanoyl-CoA + Glycerol 3-phosphate => Coenzyme A + LysoPA(i-13:0/0:0); catalyst: Glycerol-3-phosphate acyltransferase
3. LysoPA(i-13:0/0:0) + (9Z,11Z)-Octadecadienoyl-CoA => PA(i-13:0/18:2(9Z,11Z)) + Coenzyme A; catalyst: 1-Acyl-sn-glycerol-3-phosphate acyltransferase epsilon
4. Cytidine triphosphate + PA(i-13:0/18:2(9Z,11Z)) => Pyrophosphate + CDP-DG(i-13:0/18:2(9Z,11Z)); catalyst: Phosphatidate cytidylyltransferase 2
5. CDP-DG(i-13:0/18:2(9Z,11Z)) + Glycerol 3-phosphate => PGP(i-13:0/18:2(9Z,11Z)) + Cytidine monophosphate; catalyst: CDP-diacylglycerol--glycerol-3-phosphate 3-phosphatidyltransferase, mitochondrial

Proteins
Glycerol-3-phosphate dehydrogenase [NAD(+)], cytoplasmic (Gpd1, Q5I0F4); Phosphatidate cytidylyltransferase 2 (Cds2, Q91XU8); Phosphatidylglycerophosphatase and protein-tyrosine phosphatase 1 (Ptpmt1, P0C089); Glycerol-3-phosphate acyltransferase; 1-Acyl-sn-glycerol-3-phosphate acyltransferase epsilon; CDP-diacylglycerol--glycerol-3-phosphate 3-phosphatidyltransferase, mitochondrial; Cardiolipin synthase

Genes in the diagram
Gpd1l, Gpat2, Agpat3, Pgs1, Crls1

Metabolites
(9Z,11Z)-Octadecadienoyl-CoA; CDP-DG(i-13:0/18:2(9Z,11Z)); CDP-DG(i-21:0/a-15:0); Coenzyme A; Cytidine monophosphate; Cytidine triphosphate; Dihydroxyacetone phosphate; Glycerol 3-phosphate; Hydrogen Ion; Isotridecanoyl-CoA; LysoPA(i-13:0/0:0); NAD; NADH; PA(i-13:0/18:2(9Z,11Z)); PG(16:0/16:0); PGP(i-13:0/18:2(9Z,11Z)); Phosphate; Pyrophosphate; Water

References
PMID 15057822, PMID 22673903, PMID 15489334, PMID 15632090